De Novo Triacylglycerol Biosynthesis TG(10:0/i-18:0/i-17:0) (SMP0032258, PW033157)

Organism: Homo sapiens
Category: Metabolite Pathway / Metabolic

Reactions and transport
1. NADH + Dihydroxyacetone phosphate + Hydrogen Ion => NAD + Glycerol 3-phosphate; catalyst: Glycerol-3-phosphate dehydrogenase [NAD(+)], cytoplasmic (GPD1)
2. Decanoyl-CoA + Glycerol 3-phosphate => Coenzyme A + LPA(10:0/0:0); catalyst: Glycerol-3-phosphate acyltransferase 1, mitochondrial (GPAM)
3. Isooctadecanoyl-CoA + LPA(10:0/0:0) => Coenzyme A + PA(10:0/i-18:0); catalyst: 1-acyl-sn-glycerol-3-phosphate acyltransferase alpha (AGPAT1)
4. Water + PA(10:0/i-18:0) => DG(10:0/i-18:0/0:0) + Phosphate; catalyst: Phosphatidate phosphatase LPIN1 (LPIN1)
5. DG(10:0/i-18:0/0:0) + Isoheptadecanoyl-CoA => Coenzyme A + TG(10:0/i-18:0/i-17:0); catalyst: Diacylglycerol O-acyltransferase 1 (DGAT1)

Linked pathways
Glycolysis via Dihydroxyacetone phosphate

Proteins
Glycerol-3-phosphate acyltransferase 1, mitochondrial (GPAM, Q9HCL2); Glycerol-3-phosphate dehydrogenase [NAD(+)], cytoplasmic (GPD1, P21695); 1-acyl-sn-glycerol-3-phosphate acyltransferase alpha (AGPAT1, Q99943); Diacylglycerol O-acyltransferase 1 (DGAT1, O75907); Phosphatidate phosphatase LPIN1 (LPIN1, Q14693)

Metabolites
Coenzyme A; DG(10:0/i-18:0/0:0); Decanoyl-CoA; Dihydroxyacetone phosphate; Glycerol 3-phosphate; Hydrogen Ion; Isoheptadecanoyl-CoA; Isooctadecanoyl-CoA; LPA(10:0/0:0); NAD; NADH; PA(10:0/i-18:0); Phosphate; TG(10:0/i-18:0/i-17:0); Water

Summary
A triglyceride (TG, triacylglycerol, TAG, or triacylglyceride) is an ester derived from glycerol and three fatty acids. Triglycerides are the main constituents of body fat in humans and other animals, as well as vegetable fat. They are also present in the blood to enable the bidirectional transference of adipose fat and blood glucose from the liver, and are a major component of human skin oils. (Wikipedia) De novo biosynthesis of triglycerides is also known as the phosphatidic acid pathway, and it is mainly associated with the liver and adipose tissue. All membrane-localized enzymes are coloured dark green in the image. First, dihydroxyacetone phosphate (or glycerone phosphate) from glycolysis is used by the cytosolic enzyme glycerol-3-phosphate dehydrogenase [NAD(+)] to synthesize sn-glycerol 3-phosphate. Second, the mitochondrial outer membrane enzyme glycerol-3-phosphate acyltransferase esterifies an acyl-group to the sn-1 position of sn-glycerol 3-phosphate to form 1-acyl-sn-glycerol 3-phosphate (lysophosphatidic acid or LPA). The next three steps are localized to the endoplasmic reticulum membrane. The enzyme 1-acyl-sn-glycerol-3-phosphate acyltransferase converts LPA into phosphatidic acid (1,2-diacyl-sn-glycerol 3-phosphate) by esterifying an acyl-group to the sn-2 position of the glycerol backbone. Next, magnesium-dependent phosphatidate phosphatase catalyzes the conversion of phosphatidic acid into diacylglycerol. Last, the enzyme diacylglycerol O-acyltransferase synthesizes triacylglycerol from diacylglycerol and a fatty acyl-CoA.

References
PMID 18238778, PMID 21873652, PMID 16214399, PMID 8944226, PMID 24549054, PMID 7772607, PMID 14702039, PMID 17974005